One subsystem of KBase model GCF_000242595.2, a genome-scale metabolic model of Spirochaeta africana DSM 8902: 9 reactions and 8 genes.
The model file names no subsystems; reactions are grouped by the subsystem or pathway that their identifiers have in BiGG, VMH, KEGG or MetaCyc, so a group may be only a fragment of its pathway.

- 2-Aceto-2-hydroxybutanoate <=> (R)-3-Hydroxy-3-methyl-2-oxopentanoate in the cytosol. (S)-2-Aceto-2-hydroxybutanoate:NADP+ oxidoreductase (isomerizing) (EC 1.1.1.86, 5.4.99.3), encoded by SPIAF_RS02645. KEGG R05069.
- NADP + 2,3-Dihydroxy-3-methylvalerate <=> NADPH + H+ + (R)-3-Hydroxy-3-methyl-2-oxopentanoate in the cytosol. (R)-2,3-Dihydroxy-3-methylpentanoate:NADP+ oxidoreductase (isomerizing) (EC 1.1.1.86), encoded by SPIAF_RS02645. KEGG R05068.
- Pyruvate + L-Valine <=> L-Alanine + 3-Methyl-2-oxobutanoate in the cytosol. L-Valine:pyruvate aminotransferase (EC 2.6.1.66), encoded by SPIAF_RS10580. KEGG R01215.
- H2O + Acetyl-CoA + 3-Methyl-2-oxobutanoate => CoA + H+ + 2-Isopropylmalate in the cytosol. acetyl-CoA:3-methyl-2-oxobutanoate C-acetyltransferase (thioester-hydrolysing, carboxymethyl-forming) (EC 2.3.3.13, 4.1.3.12), encoded by SPIAF_RS11880. KEGG R01213.
- 2-Isopropylmalate <=> H2O + 2-Isopropylmaleate in the cytosol. 2-Isopropylmalate hydro-lyase (EC 4.2.1.33), encoded by SPIAF_RS11620 or SPIAF_RS11615 or (SPIAF_RS11615 and SPIAF_RS11620). KEGG R03968.
- 3-Isopropylmalate <=> H2O + 2-Isopropylmaleate in the cytosol. 3-Isopropylmalate hydro-lyase (EC 4.2.1.33), encoded by SPIAF_RS11620 or SPIAF_RS11615 or (SPIAF_RS11615 and SPIAF_RS11620). KEGG R04001.
- NAD + 3-Isopropylmalate <=> NADH + H+ + 2-isopropyl-3-oxosuccinate in the cytosol. 3-Isopropylmalate:NAD+ oxidoreductase (EC 1.1.1.85), encoded by SPIAF_RS13680. KEGG R04426.
- 2,3-Dihydroxy-3-methylvalerate => H2O + 3MOP in the cytosol. (R)-2,3-Dihydroxy-3-methylpentanoate hydro-lyase (EC 4.2.1.9), encoded by SPIAF_RS08225 and SPIAF_RS11800. KEGG R05070.
- NADP + 2,3-Dihydroxy-isovalerate <=> NADPH + H+ + 2-Oxo-3-hydroxyisovalerate in the cytosol. (R)-2,3-Dihydroxy-3-methylbutanoate:NADP+ oxidoreductase (isomerizing) (EC 1.1.1.86), encoded by SPIAF_RS02645. KEGG R04440.

Subsystem: Valine, leucine and isoleucine biosynthesis